Organism: Bos taurus
Category: Metabolic

Summary:
A triglyceride (TG, triacylglycerol, TAG, or triacylglyceride) is an ester derived from glycerol and three fatty acids. Triglycerides are the main constituents of body fat in humans and other animals, as well as vegetable fat. They are also present in the blood to enable the bidirectional transference of adipose fat and blood glucose from the liver, and are a major component of human skin oils (Wikipedia). De novo biosynthesis of triglycerides is also known as the phosphatidic acid pathway, and it is mainly associated with the liver and adipose tissue. All membrane-localized enzymes are coloured dark green in the image. First, dihydroxyacetone phosphate (or glycerone phosphate) from glycolysis is used by the cytosolic enzyme glycerol-3-phosphate dehydrogenase [NAD(+)] to synthesize sn-glycerol 3-phosphate. Second, the mitochondrial outer membrane enzyme glycerol-3-phosphate acyltransferase esterifies an acyl-group to the sn-1 position of sn-glycerol 3-phosphate to form 1-acyl-sn-glycerol 3-phosphate (lysophosphatidic acid or LPA). The next three steps are localized to the endoplasmic reticulum membrane. The enzyme 1-acyl-sn-glycerol-3-phosphate acyltransferase converts LPA into phosphatidic acid (1,2-diacyl-sn-glycerol 3-phosphate) by esterifying an acyl-group to the sn-2 position of the glycerol backbone. Next, magnesium-dependent phosphatidate phosphatase catalyzes the conversion of phosphatidic acid into diacylglycerol. Last, the enzyme diacylglycerol O-acyltransferase synthesizes triacylglycerol from diacylglycerol and a fatty acyl-CoA.

Proteins:
Glycerol-3-phosphate dehydrogenase [NAD(+)], cytoplasmic (GPD1, Q5EA88); Dihydroxyacetone phosphate acyltransferase (GNPAT, A4IF87); Lipin 1 (LPIN1, E1BPE8); Diacylglycerol O-acyltransferase 1 (DGAT1, Q8MK44); 1-acyl-sn-glycerol-3-phosphate acyltransferase alpha (AGPAT1, Q95JH2)

Metabolites:
Coenzyme A; DG(10:0/i-24:0/0:0); Decanoyl-CoA; Dihydroxyacetone phosphate; Glycerol 3-phosphate; Hydrogen Ion; Isotetracosanoyl-CoA; LPA(10:0/0:0); NAD; NADH; PA(10:0/i-24:0); Phosphate; TG(10:0/i-24:0/i-24:0); Water

Reactions and transport:
1. NADH + Dihydroxyacetone phosphate + Hydrogen Ion => NAD + Glycerol 3-phosphate; catalysed by Glycerol-3-phosphate dehydrogenase [NAD(+)], cytoplasmic (GPD1)
2. Decanoyl-CoA + Glycerol 3-phosphate => Coenzyme A + LPA(10:0/0:0); catalysed by Dihydroxyacetone phosphate acyltransferase (GNPAT)
3. Transport: LPA(10:0/0:0) [Mitochondrial Outer Membrane] => LPA(10:0/0:0) [Endoplasmic Reticulum Membrane]
4. Isotetracosanoyl-CoA + LPA(10:0/0:0) => Coenzyme A + PA(10:0/i-24:0); catalysed by 1-acyl-sn-glycerol-3-phosphate acyltransferase alpha (AGPAT1)
5. Water + PA(10:0/i-24:0) => DG(10:0/i-24:0/0:0) + Phosphate; catalysed by Lipin 1 (LPIN1)
6. Isotetracosanoyl-CoA + DG(10:0/i-24:0/0:0) => Coenzyme A + TG(10:0/i-24:0/i-24:0); catalysed by Diacylglycerol O-acyltransferase 1 (DGAT1)

Linked pathways:
Glycolysis via Dihydroxyacetone phosphate

Pathway: De Novo Triacylglycerol Biosynthesis TG(10:0/i-24:0/i-24:0) (SMP0108921, PW109964)